mutant_icd (IdunBurgos/SteadierCom-Case-Studies): Cell Envelope Biosynthesis
Organism: an organism or community that the file does not name
138 reactions and 58 genes.
The model file names no subsystems; reactions are grouped by the subsystem or pathway that their identifiers have in BiGG, VMH, KEGG or MetaCyc, so a group may be only a fragment of its pathway.

1. Phosphoglucosamine mutase (PGAMT), EC 5.4.2.10
   D-Glucosamine 1-phosphate <-> D-Glucosamine 6-phosphate  (cytosol)
   Genes: glmM
   Rhea 23427, 23425; KEGG R02060; MetaNetX MNXR102526

2. Glutamate racemase (GLUR), EC 5.1.1.3
   D-Glutamate <-> L-Glutamate  (cytosol)
   Genes: murI
   Rhea 12813, 12814; KEGG R00260; MetaNetX MNXR100288

3. DTDP-4-amino-4,6-dideoxy-D-glucose transaminase (TDPAGTA), EC 2.6.1.59
   DTDP-4-dehydro-6-deoxy-D-glucose + L-Glutamate -> 2-Oxoglutarate + DTDP-4-amino-4,6-dideoxy-D-galactose  (cytosol)
   Genes: wecE
   Rhea 28633, 28632; KEGG R04438; MetaNetX MNXR104758

4. DTDP-4-amino-4,6-dideoxy-D-glucose acetyltransferase (TDPADGAT), EC 2.3.1.210
   Acetyl-CoA + DTDP-4-amino-4,6-dideoxy-D-galactose -> CoA + DTDP-4-acetamido-4,6-dideoxy-D-galactose + H+  (cytosol)
   Genes: wecD
   Rhea 34445, 34443; KEGG R10142; MetaNetX MNXR104757

5. DTDP-N-4-acetamido-4,6-dideoxy-D-galactose transferase (AADDGT), EC 2.4.1.325
   DTDP-4-acetamido-4,6-dideoxy-D-galactose + Undecaprenyl-diphospho-N-acetylglucosamine-N-acetylmannosaminuronate -> DTDP + H+ + Undecaprenyl-diphospho N-acetylglucosamine-N-acetylmannosaminuronate-N-acetamido-4,6-dideoxy-D-galactose  (cytosol)
   Genes: wecF
   MetaNetX MNXR95151

6. Glucose-1-phosphate thymidylyltransferase (G1PTT), EC 2.7.7.24
   DTTP + D-Glucose 1-phosphate + H+ -> DTDPglucose + Diphosphate  (cytosol)
   Genes: rfbA or rffH
   Rhea 15226, 15227; KEGG R02328; MetaNetX MNXR99846

7. DTDPglucose 4,6-dehydratase (TDPGDH), EC 4.2.1.46
   DTDPglucose -> DTDP-4-dehydro-6-deoxy-D-glucose + H2O  (cytosol)
   Genes: rffG or rfbB
   Rhea 17221, 17222; KEGG R06513; MetaNetX MNXR104761

8. DTDP-4-dehydrorhamnose 3,5-epimerase (TDPDRE), EC 5.1.3.13
   DTDP-4-dehydro-6-deoxy-D-glucose -> DTDP-4-dehydro-6-deoxy-L-mannose  (cytosol)
   Genes: rfbC
   Rhea 16970, 16969; KEGG R06514; MetaNetX MNXR104759

9. DTDP-4-dehydrorhamnose reductase (TDPDRR), EC 1.1.1.133
   DTDP-4-dehydro-6-deoxy-L-mannose + H+ + NADPH -> DTDP-L-rhamnose + NADP+  (cytosol)
   Genes: rfbD
   Rhea 21796, 21797; KEGG R02777; MetaNetX MNXR104760

10. UDPgalactopyranose mutase (UDPGALM), EC 5.4.99.9
   UDPgalactose -> UDP-D-galacto-1,4-furanose  (cytosol)
   Genes: glf
   Rhea 24135, 24134; KEGG R00505; MetaNetX MNXR105058

11. UTP-glucose-1-phosphate uridylyltransferase (irreversible) (GALUi), EC 2.7.7.9, 2.7.7.64
   D-Glucose 1-phosphate + H+ + UTP -> Diphosphate + UDPglucose  (cytosol)
   Genes: galU
   Rhea 19889, 19892; KEGG R00289; MetaNetX MNXR143121

12. UDPglucose 6-dehydrogenase (UDPGD), EC 1.1.1.22
   H2O + 2 NAD+ + UDPglucose -> 3 H+ + 2 NADH + UDP-D-glucuronate  (cytosol)
   Genes: ugd
   Rhea 23598, 23599; KEGG R00286; MetaNetX MNXR141783

13. Undecaprenyl-phosphate glucose phosphotransferase (UDPGPT)
   Undecaprenyl phosphate + UDPglucose <-> Undecaprenol-diphosphate-glucose + UMP  (cytosol)
   Genes: wcaJ

14. Glucosamine-1-phosphate N-acetyltransferase (G1PACT), EC 2.3.1.4, 2.3.1.157
   Acetyl-CoA + D-Glucosamine 1-phosphate -> N-Acetyl-D-glucosamine 1-phosphate + CoA + H+  (cytosol)
   Genes: glmU
   MetaNetX MNXR99841

15. UDP-N-acetylglucosamine diphosphorylase (UAGDP), EC 2.7.7.23
   N-Acetyl-D-glucosamine 1-phosphate + H+ + UTP -> Diphosphate + UDP-N-acetyl-D-glucosamine  (cytosol)
   Genes: glmU
   MetaNetX MNXR105033

16. UDP-N-acetylglucosamine 1-carboxyvinyltransferase (UAGCVT), EC 2.5.1.7
   Phosphoenolpyruvate + UDP-N-acetyl-D-glucosamine -> Phosphate + UDP-N-acetyl-3-O-(1-carboxyvinyl)-D-glucosamine  (cytosol)
   Genes: murA
   Rhea 18681, 18682; KEGG R00660; MetaNetX MNXR105032

17. UDP-N-acetylenolpyruvoylglucosamine reductase (UAPGR), EC 1.3.1.98
   H+ + NADPH + UDP-N-acetyl-3-O-(1-carboxyvinyl)-D-glucosamine -> NADP+ + UDP-N-acetylmuramate  (cytosol)
   Genes: murB
   Rhea 12251, 12250; KEGG R03192; MetaNetX MNXR141027

18. UDP-N-acetylmuramoyl-L-alanine synthetase (UAMAS), EC 6.3.2.8
   L-Alanine + ATP + UDP-N-acetylmuramate -> ADP + H+ + Phosphate + UDP-N-acetylmuramoyl-L-alanine  (cytosol)
   Genes: murC
   Rhea 23372, 23374; KEGG R03193; MetaNetX MNXR141024

19. UDP-N-acetylmuramoyl-L-alanyl-D-glutamate synthetase (UAMAGS), EC 6.3.2.9
   ATP + D-Glutamate + UDP-N-acetylmuramoyl-L-alanine -> ADP + H+ + Phosphate + UDP-N-acetylmuramoyl-L-alanyl-D-glutamate  (cytosol)
   Genes: murD
   Rhea 16430, 16429; KEGG R02783; MetaNetX MNXR105038

20. UDP-N-acetylmuramoyl-L-alanyl-D-glutamyl-meso-2,6-diaminopimelate synthetase (UAAGDS), EC 6.3.2.13
   Meso-2,6-Diaminoheptanedioate + ATP + UDP-N-acetylmuramoyl-L-alanyl-D-glutamate -> ADP + H+ + Phosphate + UDP-N-acetylmuramoyl-L-alanyl-D-gamma-glutamyl-meso-2,6-diaminopimelate  (cytosol)
   Genes: murE
   MetaNetX MNXR105013

21. UDP-N-acetylmuramoyl-L-alanyl-D-glutamyl-meso-2,6-diaminopimeloyl-D-alanyl-D-alanine synthetase (UGMDDS), EC 6.3.2.10
   D-Alanyl-D-alanine + ATP + UDP-N-acetylmuramoyl-L-alanyl-D-gamma-glutamyl-meso-2,6-diaminopimelate -> ADP + H+ + Phosphate + UDP-N-acetylmuramoyl-L-alanyl-D-glutamyl-meso-2,6-diaminopimeloyl-D-alanyl-D-alanine  (cytosol)
   Genes: murF
   MetaNetX MNXR105094

22. Phospho-N-acetylmuramoyl-pentapeptide-transferase (meso-2,6-diaminopimelate) (PAPPT3), EC 2.7.8.13
   Undecaprenyl phosphate + UDP-N-acetylmuramoyl-L-alanyl-D-glutamyl-meso-2,6-diaminopimeloyl-D-alanyl-D-alanine -> Undecaprenyl-diphospho-N-acetylmuramoyl-L-alanyl-D-glutamyl-meso-2,6-diaminopimeloyl-D-alanyl-D-alanine + UMP  (cytosol)
   Genes: mraY
   MetaNetX MNXR102373

23. UDP-N-acetylglucosamine-N-acetylmuramyl-(pentapeptide)pyrophosphoryl-undecaprenol N-acetylglucosamine transferase (UAGPT3), EC 2.4.1.227
   UDP-N-acetyl-D-glucosamine + Undecaprenyl-diphospho-N-acetylmuramoyl-L-alanyl-D-glutamyl-meso-2,6-diaminopimeloyl-D-alanyl-D-alanine -> H+ + Undecaprenyl-diphospho-N-acetylmuramoyl-(N-acetylglucosamine)-L-ala-D-glu-meso-2,6-diaminopimeloyl-D-ala-D-ala + UDP  (cytosol)
   Genes: murG
   Rhea 31228, 31227; KEGG R05032, R06174; MetaNetX MNXR139325

24. UDP-N-acetylglucosamine 2-epimerase (UAG2E), EC 5.1.3.14
   UDP-N-acetyl-D-glucosamine <-> UDP-N-acetyl-D-mannosamine  (cytosol)
   Genes: wecB
   Rhea 17214, 17215; KEGG R00420; MetaNetX MNXR141025

25. UDP-N-acetyl-D-mannosamine oxidoreductase (UACMAMO), EC 1.1.1.336
   H2O + 2 NAD+ + UDP-N-acetyl-D-mannosamine -> 3 H+ + 2 NADH + UDP-N-acetyl-D-mannosaminouronate  (cytosol)
   Genes: wecC
   Rhea 25782, 25780; KEGG R03317; MetaNetX MNXR141283

26. UDP-N-acetyl-D-mannosaminuronic acid transferase (ACMAMUT), EC 2.4.1.180
   UDP-N-acetyl-D-mannosaminouronate + Undecaprenyl diphospho N-acetyl-glucosamine -> H+ + UDP + Undecaprenyl-diphospho-N-acetylglucosamine-N-acetylmannosaminuronate  (cytosol)
   Genes: wecG
   Rhea 28367, 28369; KEGG R04477; MetaNetX MNXR95274

27. UDP-N-acetylglucosamine:undecaprenylphosphate N-acetylglucosamine -1-phosphate transferase (ACGAMT)
   UDP-N-acetyl-D-glucosamine + Undecaprenyl phosphate -> UMP + Undecaprenyl diphospho N-acetyl-glucosamine  (cytosol)
   Genes: wecA
   MetaNetX MNXR95251

28. Poly-?-1,6-N-acetyl-D-glucosamine synthase (PUACGAMS)
   Poly-?-1,6-N-acetyl-D-glucosamine + UDP <-> UDP-N-acetyl-D-glucosamine  (cytosol)
   Genes: pgaD and pgaC

29. Glutamine-fructose-6-phosphate transaminase (GF6PTA), EC 2.6.1.16
   D-Fructose 6-phosphate + L-Glutamine -> D-Glucosamine 6-phosphate + L-Glutamate  (cytosol)
   Genes: glmS
   MetaNetX MNXR100107

30. Ethanolamine ammonia-lyase (ETHAAL), EC 4.3.1.7
   Ethanolamine -> Acetaldehyde + Ammonium  (cytosol)
   Genes: eutB and eutC
   Rhea 15313, 15314; KEGG R00749; MetaNetX MNXR97968

31. Myo-inositol 1-phosphatase (MI1PP), EC 3.1.3.25
   H2O + 1D-myo-Inositol 1-phosphate -> Myo-Inositol + Phosphate  (cytosol)
   Genes: suhB
   Rhea 27670, 27671; KEGG R01185; MetaNetX MNXR101570

32. Fatty-acid-CoA ligase (hexadecanoate transport via vectoral Co-A coupling) (FACOAL160t2pp)
   ATP [cytosol] + CoA [cytosol] + H+ [periplasm] + Hexadecanoate (n-C16:0) [periplasm] -> AMP [cytosol] + H+ [cytosol] + Palmitoyl-CoA (n-C16:0CoA) [cytosol] + Diphosphate [cytosol]
   Genes: fadK or fadD
   Rhea 51716, 51719; MetaNetX MNXR99155

33. Fatty-acid-CoA thioesterase (hexadecanoate) (FACOAE160), EC 3.1.2.22, 3.1.2.2
   H2O + Palmitoyl-CoA (n-C16:0CoA) -> CoA + H+ + Hexadecanoate (n-C16:0)  (cytosol)
   Genes: tesB
   Rhea 16648, 16645; KEGG R01274; MetaNetX MNXR99131

34. Acyl-[acyl-carrier-protein] synthetase  (n-C16:0) (AACPS3), EC 6.2.1.20
   Acyl carrier protein + ATP + Hexadecanoate (n-C16:0) -> AMP + Palmitoyl-ACP (n-C16:0ACP) + Diphosphate  (cytosol)
   Genes: acpP and aas
   MetaNetX MNXR95142

35. 3-oxoacyl-[acyl-carrier-protein] synthase (n-C18:0) (3OAS180), EC 2.3.1.41
   H+ + Malonyl-[acyl-carrier protein] + Palmitoyl-ACP (n-C16:0ACP) -> 3-Oxooctadecanoyl-[acyl-carrier protein] + Acyl carrier protein + CO2  (cytosol)
   Genes: fabF or fabB
   MetaNetX MNXR94961

36. 3-oxoacyl-[acyl-carrier-protein] reductase (n-C18:0) (3OAR180), EC 1.1.1.100
   3-Oxooctadecanoyl-[acyl-carrier protein] + H+ + NADPH <-> (R)-3-Hydroxyoctadecanoyl-[acyl-carrier protein] + NADP+  (cytosol)
   Genes: fabG
   MetaNetX MNXR94948

37. 3-hydroxyacyl-[acyl-carrier-protein] dehydratase (n-C18:0) (3HAD180), EC 4.2.1.61, 4.2.1.-, 2.3.1.-
   (R)-3-Hydroxyoctadecanoyl-[acyl-carrier protein] -> H2O + Trans-octadec-2-enoyl-[acyl-carrier protein]  (cytosol)
   Genes: fabA or fabZ
   KEGG R07764; MetaNetX MNXR94883

38. Enoyl-[acyl-carrier-protein] reductase (NADH) (n-C18:0) (EAR180x), EC 1.3.1.9
   H+ + NADH + Trans-octadec-2-enoyl-[acyl-carrier protein] -> NAD+ + Octadecanoyl-ACP (n-C18:0ACP)  (cytosol)
   Genes: fabI
   MetaNetX MNXR97859

39. Enoyl-[acyl-carrier-protein] reductase (NADPH) (n-C18:0) (EAR180y), EC 1.3.1.10
   H+ + NADPH + Trans-octadec-2-enoyl-[acyl-carrier protein] -> NADP+ + Octadecanoyl-ACP (n-C18:0ACP)  (cytosol)
   Genes: fabI
   MetaNetX MNXR97860

40. Acyl-[acyl-carrier-protein] synthetase (n-C14:0) (AACPS1), EC 6.2.1.20
   Acyl carrier protein + ATP + Tetradecanoate (n-C14:0) -> AMP + Myristoyl-ACP (n-C14:0ACP) + Diphosphate  (cytosol)
   Genes: acpP and aas
   MetaNetX MNXR95138

41. 3-oxoacyl-[acyl-carrier-protein] synthase (n-C16:0) (3OAS160), EC 2.3.1.86
   H+ + Malonyl-[acyl-carrier protein] + Myristoyl-ACP (n-C14:0ACP) -> 3-Oxohexadecanoyl-[acyl-carrier protein] + Acyl carrier protein + CO2  (cytosol)
   Genes: fabB or fabF
   MetaNetX MNXR94959

42. 3-oxoacyl-[acyl-carrier-protein] reductase (n-C16:0) (3OAR160), EC 2.3.1.86, 2.3.1.-, 2.3.1.85, 1.1.1.100
   3-Oxohexadecanoyl-[acyl-carrier protein] + H+ + NADPH <-> R-3-hydroxypalmitoyl-[acyl-carrier protein] + NADP+  (cytosol)
   Genes: fabG
   KEGG R04543; MetaNetX MNXR94946

43. 3-hydroxyacyl-[acyl-carrier-protein] dehydratase (n-C16:0) (3HAD160), EC 2.3.1.85, 2.3.1.86, 4.2.1.61, 4.2.1.59, 2.3.1.-
   R-3-hydroxypalmitoyl-[acyl-carrier protein] -> H2O + Trans-Hexadec-2-enoyl-[acyl-carrier protein]  (cytosol)
   Genes: fabA or fabZ
   KEGG R04544; MetaNetX MNXR94881

44. Enoyl-[acyl-carrier-protein] reductase (NADPH) (n-C16:0) (EAR160y), EC 1.3.1.10
   H+ + NADPH + Trans-Hexadec-2-enoyl-[acyl-carrier protein] -> NADP+ + Palmitoyl-ACP (n-C16:0ACP)  (cytosol)
   Genes: fabI
   MetaNetX MNXR97856

45. Fatty-acyl-ACP hydrolase (FA160ACPHi), EC 3.1.2.14
   H2O + Palmitoyl-ACP (n-C16:0ACP) -> Acyl carrier protein + H+ + Hexadecanoate (n-C16:0)  (cytosol)
   Genes: acpH
   MetaNetX MNXR99097

46. Acyl-[acyl-carrier-protein] synthetase  (n-C14:1) (AACPS2), EC 6.2.1.20
   Acyl carrier protein + ATP + Tetradecenoate (n-C14:1) -> AMP + Diphosphate + Cis-tetradec-7-enoyl-[acyl-carrier protein] (n-C14:1)  (cytosol)
   Genes: acpP and aas
   MetaNetX MNXR95141

47. 3-oxoacyl-[acyl-carrier-protein] synthase (n-C16:1) (3OAS161), EC 2.3.1.41
   H+ + Malonyl-[acyl-carrier protein] + Cis-tetradec-7-enoyl-[acyl-carrier protein] (n-C14:1) -> 3-oxo-cis-palm-9-eoyl-[acyl-carrier protein] + Acyl carrier protein + CO2  (cytosol)
   Genes: fabB
   MetaNetX MNXR94960

48. 3-oxoacyl-[acyl-carrier-protein] reductase (n-C16:1) (3OAR161), EC 1.1.1.100
   3-oxo-cis-palm-9-eoyl-[acyl-carrier protein] + H+ + NADPH -> (R)-3-hydroxy-cis-palm-9-eoyl-[acyl-carrier protein] + NADP+  (cytosol)
   Genes: fabG
   MetaNetX MNXR94947

49. 3-hydroxyacyl-[acyl-carrier-protein] dehydratase (n-C16:1) (3HAD161), EC 4.2.1.61
   (R)-3-hydroxy-cis-palm-9-eoyl-[acyl-carrier protein] -> H2O + Trans-3-cis-9-palmitoleoyl-[acyl-carrier protein]  (cytosol)
   Genes: fabA or fabZ
   MetaNetX MNXR94882

50. Enoyl-[acyl-carrier-protein] reductase (NADH) (n-C16:1) (EAR161x), EC 1.3.1.9
   H+ + NADH + Trans-3-cis-9-palmitoleoyl-[acyl-carrier protein] -> Cis-hexadec-9-enoyl-[acyl-carrier protein] (n-C16:1) + NAD+  (cytosol)
   Genes: fabI
   MetaNetX MNXR97857

51. 3-oxoacyl-[acyl-carrier-protein] synthase (n-C18:1) (3OAS181), EC 2.3.1.179
   H+ + Cis-hexadec-9-enoyl-[acyl-carrier protein] (n-C16:1) + Malonyl-[acyl-carrier protein] -> 3-oxo-cis-vacc-11-enoyl-[acyl-carrier protein] + Acyl carrier protein + CO2  (cytosol)
   Genes: fabF
   MetaNetX MNXR94962

52. 3-oxoacyl-[acyl-carrier-protein] reductase (n-C18:1) (3OAR181), EC 1.1.1.100
   3-oxo-cis-vacc-11-enoyl-[acyl-carrier protein] + H+ + NADPH -> (R)-3-hydroxy-cis-vacc-11-enoyl-[acyl-carrier protein] + NADP+  (cytosol)
   Genes: fabG
   MetaNetX MNXR94949

53. 3-hydroxyacyl-[acyl-carrier-protein] dehydratase (n-C18:1) (3HAD181), EC 4.2.1.61
   (R)-3-hydroxy-cis-vacc-11-enoyl-[acyl-carrier protein] -> H2O + Trans-3-cis-11-vacceoyl-[acyl-carrier protein]  (cytosol)
   Genes: fabA or fabZ
   MetaNetX MNXR94884

54. Enoyl-[acyl-carrier-protein] reductase (NADH) (n-C18:1) (EAR181x), EC 1.3.1.9
   H+ + NADH + Trans-3-cis-11-vacceoyl-[acyl-carrier protein] -> NAD+ + Cis-octadec-11-enoyl-[acyl-carrier protein] (n-C18:1)  (cytosol)
   Genes: fabI
   MetaNetX MNXR97861

55. Enoyl-[acyl-carrier-protein] reductase (NADPH) (n-C18:1) (EAR181y), EC 1.3.1.10
   H+ + NADPH + Trans-3-cis-11-vacceoyl-[acyl-carrier protein] -> NADP+ + Cis-octadec-11-enoyl-[acyl-carrier protein] (n-C18:1)  (cytosol)
   Genes: fabI
   MetaNetX MNXR97862

56. Acyl-[acyl-carrier-protein] synthetase  (n-C16:1) (AACPS4)
   Acyl carrier protein + ATP + Hexadecenoate (n-C16:1) -> AMP + Cis-hexadec-9-enoyl-[acyl-carrier protein] (n-C16:1) + Diphosphate  (cytosol)
   Genes: aas and acpP
   MetaNetX MNXR95143

57. Fatty-acyl-ACP hydrolase (FA161ACPHi), EC 3.1.2.14
   H2O + Cis-hexadec-9-enoyl-[acyl-carrier protein] (n-C16:1) -> Acyl carrier protein + H+ + Hexadecenoate (n-C16:1)  (cytosol)
   Genes: acpH
   MetaNetX MNXR99103

58. Acyl-[acyl-carrier-protein] synthetase  (n-C18:1) (AACPS5)
   Acyl carrier protein + ATP + Octadecenoate (n-C18:1) -> AMP + Cis-octadec-11-enoyl-[acyl-carrier protein] (n-C18:1) + Diphosphate  (cytosol)
   Genes: acpP and aas
   MetaNetX MNXR95144

59. Acyl-[acyl-carrier-protein] synthetase  (n-C10:0) (AACPS8), EC 6.2.1.20
   Acyl carrier protein + ATP + Decanoate (n-C10:0) -> AMP + Decanoyl-ACP (n-C10:0ACP) + Diphosphate  (cytosol)
   Genes: acpP and aas
   MetaNetX MNXR95147

60. 3-oxoacyl-[acyl-carrier-protein] synthase (n-C12:0) (3OAS120), EC 2.3.1.86
   Decanoyl-ACP (n-C10:0ACP) + H+ + Malonyl-[acyl-carrier protein] -> 3-Oxododecanoyl-[acyl-carrier protein] + Acyl carrier protein + CO2  (cytosol)
   Genes: fabF or fabB
   MetaNetX MNXR94955

61. 3-oxoacyl-[acyl-carrier-protein] reductase (n-C12:0) (3OAR120), EC 2.3.1.86, 2.3.1.-, 2.3.1.85, 1.1.1.100
   3-Oxododecanoyl-[acyl-carrier protein] + H+ + NADPH <-> (R)-3-Hydroxydodecanoyl-[acyl-carrier protein] + NADP+  (cytosol)
   Genes: fabG
   KEGG R04964; MetaNetX MNXR94942

62. 3-hydroxyacyl-[acyl-carrier-protein] dehydratase (n-C12:0) (3HAD120), EC 2.3.1.85, 4.2.1.58, 4.2.1.60, 2.3.1.86, 4.2.1.61, 4.2.1.59, 2.3.1.-
   (R)-3-Hydroxydodecanoyl-[acyl-carrier protein] -> H2O + Trans-Dodec-2-enoyl-[acyl-carrier protein]  (cytosol)
   Genes: fabZ or fabA
   KEGG R04965; MetaNetX MNXR94877

63. Enoyl-[acyl-carrier-protein] reductase (NADPH) (n-C12:0) (EAR120y), EC 2.3.1.86
   H+ + NADPH + Trans-Dodec-2-enoyl-[acyl-carrier protein] -> Dodecanoyl-ACP (n-C12:0ACP) + NADP+  (cytosol)
   Genes: fabI
   MetaNetX MNXR97848

64. 3-oxoacyl-[acyl-carrier-protein] synthase (n-C14:0) (3OAS140), EC 2.3.1.86
   Dodecanoyl-ACP (n-C12:0ACP) + H+ + Malonyl-[acyl-carrier protein] -> 3-Oxotetradecanoyl-[acyl-carrier protein] + Acyl carrier protein + CO2  (cytosol)
   Genes: fabB or fabF
   MetaNetX MNXR94957

65. 3-oxoacyl-[acyl-carrier-protein] reductase (n-C14:0) (3OAR140), EC 2.3.1.86, 2.3.1.-, 2.3.1.85, 1.1.1.100
   3-Oxotetradecanoyl-[acyl-carrier protein] + H+ + NADPH <-> (R)-3-Hydroxytetradecanoyl-[acyl-carrier protein] + NADP+  (cytosol)
   Genes: fabG
   KEGG R04566; MetaNetX MNXR94944

66. 3-hydroxyacyl-[acyl-carrier-protein] dehydratase (n-C14:0) (3HAD140), EC 2.3.1.85, 2.3.1.86, 4.2.1.61, 4.2.1.59, 2.3.1.-
   (R)-3-Hydroxytetradecanoyl-[acyl-carrier protein] -> H2O + Trans-Tetradec-2-enoyl-[acyl-carrier protein]  (cytosol)
   Genes: fabA or fabZ
   KEGG R04568; MetaNetX MNXR94879

67. Enoyl-[acyl-carrier-protein] reductase (NADH) (n-C14:0) (EAR140x), EC 2.3.1.-
   H+ + NADH + Trans-Tetradec-2-enoyl-[acyl-carrier protein] -> Myristoyl-ACP (n-C14:0ACP) + NAD+  (cytosol)
   Genes: fabI
   MetaNetX MNXR97851

68. Fatty-acyl-ACP hydrolase (FA140ACPHi), EC 3.1.2.14
   H2O + Myristoyl-ACP (n-C14:0ACP) -> Acyl carrier protein + H+ + Tetradecanoate (n-C14:0)  (cytosol)
   Genes: acpH
   MetaNetX MNXR99089

69. Acyl-[acyl-carrier-protein] synthetase  (n-C8:0) (AACPS9), EC 6.2.1.
   Acyl carrier protein + ATP + Octanoate (n-C8:0) -> AMP + Octanoyl-ACP (n-C8:0ACP) + Diphosphate  (cytosol)
   Genes: acpP and aas
   MetaNetX MNXR95148

70. 3-oxoacyl-[acyl-carrier-protein] synthase (n-C10:0) (3OAS100), EC 2.3.1.86
   H+ + Malonyl-[acyl-carrier protein] + Octanoyl-ACP (n-C8:0ACP) -> 3-Oxodecanoyl-[acyl-carrier protein] + Acyl carrier protein + CO2  (cytosol)
   Genes: fabB or fabF
   MetaNetX MNXR94954

71. 3-oxoacyl-[acyl-carrier-protein] reductase (n-C10:0) (3OAR100), EC 2.3.1.86, 2.3.1.-, 2.3.1.85, 1.1.1.100
   3-Oxodecanoyl-[acyl-carrier protein] + H+ + NADPH <-> (R)-3-Hydroxydecanoyl-[acyl-carrier protein] + NADP+  (cytosol)
   Genes: fabG
   KEGG R04534; MetaNetX MNXR94941

72. 3-hydroxyacyl-[acyl-carrier-protein] dehydratase (n-C10:0) (3HAD100), EC 2.3.1.85, 4.2.1.58, 4.2.1.60, 2.3.1.86, 4.2.1.61, 4.2.1.59, 2.3.1.-
   (R)-3-Hydroxydecanoyl-[acyl-carrier protein] -> H2O + Trans-Dec-2-enoyl-[acyl-carrier protein]  (cytosol)
   Genes: fabA or fabZ
   KEGG R04535; MetaNetX MNXR94876

73. Trans-2-decenoyl-ACP isomerase (T2DECAI)
   Trans-Dec-2-enoyl-[acyl-carrier protein] <-> Cis-dec-3-enoyl-[acyl-carrier protein] (n-C10:1)  (cytosol)
   Genes: fabA
   MetaNetX MNXR104659

74. 3-oxoacyl-[acyl-carrier-protein] synthase (n-C12:1) (3OAS121), EC 2.3.1.41
   Cis-dec-3-enoyl-[acyl-carrier protein] (n-C10:1) + H+ + Malonyl-[acyl-carrier protein] -> 3-oxo-cis-dodec-5-enoyl-[acyl-carrier protein] + Acyl carrier protein + CO2  (cytosol)
   Genes: fabB
   MetaNetX MNXR94956

75. 3-oxoacyl-[acyl-carrier-protein] reductase (n-C12:1) (3OAR121), EC 1.1.1.100
   3-oxo-cis-dodec-5-enoyl-[acyl-carrier protein] + H+ + NADPH -> (R)-3-hydroxy-cis-dodec-5-enoyl-[acyl-carrier protein] + NADP+  (cytosol)
   Genes: fabG
   MetaNetX MNXR94943

76. 3-hydroxyacyl-[acyl-carrier-protein] dehydratase (n-C12:1) (3HAD121), EC 4.2.1.61
   (R)-3-hydroxy-cis-dodec-5-enoyl-[acyl-carrier protein] -> H2O + Trans-3-cis-5-dodecenoyl-[acyl-carrier protein]  (cytosol)
   Genes: fabA or fabZ
   MetaNetX MNXR94878

77. Enoyl-[acyl-carrier-protein] reductase (NADPH) (n-C12:1) (EAR121y), EC 1.3.1.10
   H+ + NADPH + Trans-3-cis-5-dodecenoyl-[acyl-carrier protein] -> Cis-dodec-5-enoyl-[acyl-carrier protein] (n-C12:1) + NADP+  (cytosol)
   Genes: fabI
   MetaNetX MNXR97850

78. 3-oxoacyl-[acyl-carrier-protein] synthase (n-C14:1) (3OAS141), EC 2.3.1.41
   Cis-dodec-5-enoyl-[acyl-carrier protein] (n-C12:1) + H+ + Malonyl-[acyl-carrier protein] -> 3-oxo-cis-myristol-7-eoyl-[acyl-carrier protein] + Acyl carrier protein + CO2  (cytosol)
   Genes: fabB
   MetaNetX MNXR94958

79. 3-oxoacyl-[acyl-carrier-protein] reductase (n-C14:1) (3OAR141), EC 1.1.1.100
   3-oxo-cis-myristol-7-eoyl-[acyl-carrier protein] + H+ + NADPH -> (R)-3-hydroxy-cis-myristol-7-eoyl-[acyl-carrier protein] + NADP+  (cytosol)
   Genes: fabG
   MetaNetX MNXR94945

80. 3-hydroxyacyl-[acyl-carrier-protein] dehydratase (n-C14:1) (3HAD141), EC 4.2.1.61
   (R)-3-hydroxy-cis-myristol-7-eoyl-[acyl-carrier protein] -> H2O + Trans-3-cis-7-myristoleoyl-[acyl-carrier protein]  (cytosol)
   Genes: fabA or fabZ
   MetaNetX MNXR94880

81. Enoyl-[acyl-carrier-protein] reductase (NADPH) (n-C14:1) (EAR141y), EC 1.3.1.10
   H+ + NADPH + Trans-3-cis-7-myristoleoyl-[acyl-carrier protein] -> NADP+ + Cis-tetradec-7-enoyl-[acyl-carrier protein] (n-C14:1)  (cytosol)
   Genes: fabI
   MetaNetX MNXR97854

82. Fatty-acyl-ACP hydrolase (FA141ACPHi), EC 3.1.2.14
   H2O + Cis-tetradec-7-enoyl-[acyl-carrier protein] (n-C14:1) -> Acyl carrier protein + H+ + Tetradecenoate (n-C14:1)  (cytosol)
   Genes: acpH
   MetaNetX MNXR99093

83. Acyl-[acyl-carrier-protein] synthetase  (n-C18:0) (AACPS6), EC 6.2.1.20
   Acyl carrier protein + ATP + Octadecanoate (n-C18:0) -> AMP + Octadecanoyl-ACP (n-C18:0ACP) + Diphosphate  (cytosol)
   Genes: acpP and aas
   MetaNetX MNXR95145

84. Acyl-[acyl-carrier-protein] synthetase  (n-C12:0) (AACPS7), EC 6.2.1.
   Acyl carrier protein + ATP + Dodecanoate (n-C12:0) -> AMP + Dodecanoyl-ACP (n-C12:0ACP) + Diphosphate  (cytosol)
   Genes: acpP and aas
   MetaNetX MNXR95146

85. Fatty-acyl-ACP hydrolase (FA120ACPHi), EC 3.1.2.21
   Dodecanoyl-ACP (n-C12:0ACP) + H2O -> Acyl carrier protein + Dodecanoate (n-C12:0) + H+  (cytosol)
   Genes: acpH
   MetaNetX MNXR99087

86. Enoyl-[acyl-carrier-protein] reductase (NADH) (n-C14:1) (EAR141x), EC 1.3.1.9
   H+ + NADH + Trans-3-cis-7-myristoleoyl-[acyl-carrier protein] -> NAD+ + Cis-tetradec-7-enoyl-[acyl-carrier protein] (n-C14:1)  (cytosol)
   Genes: fabI
   MetaNetX MNXR97853

87. Enoyl-[acyl-carrier-protein] reductase (NADH) (n-C12:1) (EAR121x), EC 1.3.1.9
   H+ + NADH + Trans-3-cis-5-dodecenoyl-[acyl-carrier protein] -> Cis-dodec-5-enoyl-[acyl-carrier protein] (n-C12:1) + NAD+  (cytosol)
   Genes: fabI
   MetaNetX MNXR97849

88. Enoyl-[acyl-carrier-protein] reductase (NADPH) (n-C10:0) (EAR100y), EC 2.3.1.86
   H+ + NADPH + Trans-Dec-2-enoyl-[acyl-carrier protein] -> Decanoyl-ACP (n-C10:0ACP) + NADP+  (cytosol)
   Genes: fabI
   MetaNetX MNXR97846

89. Fatty-acyl-ACP hydrolase (FA100ACPHi), EC 3.1.2.21
   Decanoyl-ACP (n-C10:0ACP) + H2O -> Acyl carrier protein + Decanoate (n-C10:0) + H+  (cytosol)
   Genes: acpH
   MetaNetX MNXR99086

90. Enoyl-[acyl-carrier-protein] reductase (NADH) (n-C10:0) (EAR100x), EC 2.3.1.-
   H+ + NADH + Trans-Dec-2-enoyl-[acyl-carrier protein] -> Decanoyl-ACP (n-C10:0ACP) + NAD+  (cytosol)
   Genes: fabI
   MetaNetX MNXR97845

91. Fatty-acyl-ACP hydrolase (FA80ACPHi), EC 3.1.2.21
   H2O + Octanoyl-ACP (n-C8:0ACP) -> Acyl carrier protein + H+ + Octanoate (n-C8:0)  (cytosol)
   Genes: acpH
   MetaNetX MNXR99125

92. Enoyl-[acyl-carrier-protein] reductase (NADPH) (n-C14:0) (EAR140y), EC 2.3.1.86
   H+ + NADPH + Trans-Tetradec-2-enoyl-[acyl-carrier protein] -> Myristoyl-ACP (n-C14:0ACP) + NADP+  (cytosol)
   Genes: fabI
   MetaNetX MNXR97852

93. Enoyl-[acyl-carrier-protein] reductase (NADH) (n-C12:0) (EAR120x), EC 2.3.1.-
   H+ + NADH + Trans-Dodec-2-enoyl-[acyl-carrier protein] -> Dodecanoyl-ACP (n-C12:0ACP) + NAD+  (cytosol)
   Genes: fabI
   MetaNetX MNXR97847

94. Enoyl-[acyl-carrier-protein] reductase (NADPH) (n-C16:1) (EAR161y), EC 1.3.1.10
   H+ + NADPH + Trans-3-cis-9-palmitoleoyl-[acyl-carrier protein] -> Cis-hexadec-9-enoyl-[acyl-carrier protein] (n-C16:1) + NADP+  (cytosol)
   Genes: fabI
   MetaNetX MNXR97858

95. Enoyl-[acyl-carrier-protein] reductase (NADH) (n-C16:0) (EAR160x), EC 1.3.1.9
   H+ + NADH + Trans-Hexadec-2-enoyl-[acyl-carrier protein] -> NAD+ + Palmitoyl-ACP (n-C16:0ACP)  (cytosol)
   Genes: fabI
   MetaNetX MNXR97855

96. Fatty-acid-CoA ligase (octadecanoate transport via vectoral Co-A coupling) (FACOAL180t2pp)
   ATP [cytosol] + CoA [cytosol] + H+ [periplasm] + Octadecanoate (n-C18:0) [periplasm] -> AMP [cytosol] + H+ [cytosol] + Diphosphate [cytosol] + Stearoyl-CoA (n-C18:0CoA) [cytosol]
   Genes: fadK or fadD
   Rhea 51723, 51720; MetaNetX MNXR99167

97. Fatty-acid-CoA thioesterase (octadecanoate) (FACOAE180), EC 3.1.2.2
   H2O + Stearoyl-CoA (n-C18:0CoA) -> CoA + H+ + Octadecanoate (n-C18:0)  (cytosol)
   Genes: tesB
   Rhea 30142, 30140; KEGG R08174; MetaNetX MNXR99133

98. Undecaprenyl-diphosphatase (UDCPDP)
   H2O + Undecaprenyl diphosphate -> H+ + Phosphate + Undecaprenyl phosphate  (cytosol)
   Genes: ybjG or pgpB or bacA
   Rhea 17069, 17070; MetaNetX MNXR105042

99. Undecaprenyl-diphosphatase (periplasm) (UDCPDPpp)
   H2O + Undecaprenyl diphosphate -> H+ + Phosphate + Undecaprenyl phosphate  (periplasm)
   Genes: pgpB or bacA or ybjG
   Rhea 17069, 17070; MetaNetX MNXR105042

100. Fatty-acid-CoA ligase (octanoate transport via vectoral Co-A coupling) (FACOAL80t2pp)
   ATP [cytosol] + CoA [cytosol] + H+ [periplasm] + Octanoate (n-C8:0) [periplasm] -> AMP [cytosol] + H+ [cytosol] + Octanoyl-CoA (n-C8:0CoA) [cytosol] + Diphosphate [cytosol]
   Genes: fadD or fadK
   Rhea 51824, 51825; MetaNetX MNXR99206

101. Fatty-acid-CoA thioesterase (octanoate) (FACOAE80)
   H2O + Octanoyl-CoA (n-C8:0CoA) -> CoA + H+ + Octanoate (n-C8:0)  (cytosol)
   Genes: tesB
   Rhea 30143, 30144; MetaNetX MNXR99140

102. Fatty-acid-CoA ligase (hexanoate transport via vectoral Co-A coupling) (FACOAL60t2pp)
   ATP [cytosol] + CoA [cytosol] + H+ [periplasm] + Hexanoate (n-C6:0) [periplasm] -> AMP [cytosol] + H+ [cytosol] + Hexanoyl-CoA (n-C6:0CoA) [cytosol] + Diphosphate [cytosol]
   Genes: fadD or fadK
   MetaNetX MNXR99204

103. Fatty-acid-CoA thioesterase (hexanoate) (FACOAE60)
   H2O + Hexanoyl-CoA (n-C6:0CoA) -> CoA + H+ + Hexanoate (n-C6:0)  (cytosol)
   Genes: tesB
   MetaNetX MNXR99139

104. Fatty-acid-CoA ligase (decanoate transport via vectoral Co-A coupling) (FACOAL100t2pp)
   ATP [cytosol] + CoA [cytosol] + Decanoate (n-C10:0) [periplasm] + H+ [periplasm] -> AMP [cytosol] + Decanoyl-CoA (n-C10:0CoA) [cytosol] + H+ [cytosol] + Diphosphate [cytosol]
   Genes: fadD or fadK
   MetaNetX MNXR99142

105. Fatty-acid-CoA thioesterase (decanoate) (FACOAE100), EC 3.1.2.2
   Decanoyl-CoA (n-C10:0CoA) + H2O -> CoA + Decanoate (n-C10:0) + H+  (cytosol)
   Genes: tesB
   MetaNetX MNXR99127

106. Fatty-acid-CoA ligase (dodecanoate transport via vectoral Co-A coupling) (FACOAL120t2pp)
   ATP [cytosol] + CoA [cytosol] + Dodecanoate (n-C12:0) [periplasm] + H+ [periplasm] -> AMP [cytosol] + Dodecanoyl-CoA (n-C12:0CoA) [cytosol] + H+ [cytosol] + Diphosphate [cytosol]
   Genes: fadK or fadD
   MetaNetX MNXR99144

107. Fatty-acid-CoA thioesterase (dodecanoate) (FACOAE120), EC 3.1.2.2
   Dodecanoyl-CoA (n-C12:0CoA) + H2O -> CoA + Dodecanoate (n-C12:0) + H+  (cytosol)
   Genes: tesB
   MetaNetX MNXR99128

108. Fatty-acid-CoA ligase (tetradecanoate transport via vectoral Co-A coupling) (FACOAL140t2pp)
   ATP [cytosol] + CoA [cytosol] + H+ [periplasm] + Tetradecanoate (n-C14:0) [periplasm] -> AMP [cytosol] + H+ [cytosol] + Diphosphate [cytosol] + Tetradecanoyl-CoA (n-C14:0CoA) [cytosol]
   Genes: fadK or fadD
   MetaNetX MNXR99147

109. Fatty-acid-CoA thioesterase (tetradecanoate) (FACOAE140), EC 3.1.2.2
   H2O + Tetradecanoyl-CoA (n-C14:0CoA) -> CoA + H+ + Tetradecanoate (n-C14:0)  (cytosol)
   Genes: tesB
   MetaNetX MNXR99129

110. D-alanine-D-alanine ligase (reversible) (ALAALAr), EC 6.3.2.4
   2 D-Alanine + ATP <-> ADP + D-Alanyl-D-alanine + H+ + Phosphate  (cytosol)
   Genes: ddlA or ddlB
   Rhea 11226, 11224; KEGG R01150; MetaNetX MNXR95678

111. Fatty-acid-CoA ligase (octadecenoate transport via vectoral Co-A coupling) (FACOAL181t2pp)
   ATP [cytosol] + CoA [cytosol] + H+ [periplasm] + Octadecenoate (n-C18:1) [periplasm] -> AMP [cytosol] + H+ [cytosol] + Octadecenoyl-CoA (n-C18:1CoA) [cytosol] + Diphosphate [cytosol]
   Genes: fadD or fadK
   MetaNetX MNXR99173

112. Fatty-acid-CoA thioesterase (octadecenoate) (FACOAE181)
   H2O + Octadecenoyl-CoA (n-C18:1CoA) -> CoA + H+ + Octadecenoate (n-C18:1)  (cytosol)
   Genes: tesB
   MetaNetX MNXR99134

113. Fatty-acid-CoA ligase (tetradecenoate transport via vectoral Co-A coupling) (FACOAL141t2pp)
   ATP [cytosol] + CoA [cytosol] + H+ [periplasm] + Tetradecenoate (n-C14:1) [periplasm] -> AMP [cytosol] + H+ [cytosol] + Diphosphate [cytosol] + Tetradecenoyl-CoA (n-C14:1CoA) [cytosol]
   Genes: fadK or fadD
   MetaNetX MNXR99149

114. Fatty-acid-CoA thioesterase (tetradecenoate) (FACOAE141)
   H2O + Tetradecenoyl-CoA (n-C14:1CoA) -> CoA + H+ + Tetradecenoate (n-C14:1)  (cytosol)
   Genes: tesB
   MetaNetX MNXR99130

115. Fatty-acid-CoA ligase (hexadecenoate transport via vectoral Co-A coupling) (FACOAL161t2pp)
   ATP [cytosol] + CoA [cytosol] + H+ [periplasm] + Hexadecenoate (n-C16:1) [periplasm] -> AMP [cytosol] + H+ [cytosol] + Hexadecenoyl-CoA (n-C16:1CoA) [cytosol] + Diphosphate [cytosol]
   Genes: fadD or fadK
   MetaNetX MNXR99158

116. Fatty-acid-CoA thioesterase (hexadecenoate) (FACOAE161)
   H2O + Hexadecenoyl-CoA (n-C16:1CoA) -> CoA + H+ + Hexadecenoate (n-C16:1)  (cytosol)
   Genes: tesB
   MetaNetX MNXR99132

117. 3-oxoacyl-[acyl-carrier-protein] reductase (n-C4:0) (3OAR40), EC 1.1.1.100
   Acetoacetyl-ACP + H+ + NADPH <-> (3R)-3-Hydroxyacyl-[acyl-carrier protein] + NADP+  (cytosol)
   Genes: fabG
   MetaNetX MNXR94950

118. 3-hydroxyacyl-[acyl-carrier-protein] dehydratase (n-C4:0) (3HAD40), EC 4.2.1.58
   (3R)-3-Hydroxyacyl-[acyl-carrier protein] -> But-2-enoyl-[acyl-carrier protein] + H2O  (cytosol)
   Genes: fabA or fabZ
   MetaNetX MNXR94885

119. Enoyl-[acyl-carrier-protein] reductase (NADPH) (n-C4:0) (EAR40y), EC 2.3.1.86
   But-2-enoyl-[acyl-carrier protein] + H+ + NADPH -> Butyryl-ACP (n-C4:0ACP) + NADP+  (cytosol)
   Genes: fabI
   MetaNetX MNXR97864

120. 3-oxoacyl-[acyl-carrier-protein] synthase (n-C6:0) (3OAS60), EC 2.3.1.86
   Butyryl-ACP (n-C4:0ACP) + H+ + Malonyl-[acyl-carrier protein] -> 3-Oxohexanoyl-[acyl-carrier protein] + Acyl carrier protein + CO2  (cytosol)
   Genes: fabF or fabB
   MetaNetX MNXR94963

121. 3-oxoacyl-[acyl-carrier-protein] reductase (n-C6:0) (3OAR60), EC 2.3.1.86, 2.3.1.-, 2.3.1.85, 1.1.1.100
   3-Oxohexanoyl-[acyl-carrier protein] + H+ + NADPH <-> (R)-3-Hydroxyhexanoyl-[acyl-carrier protein] + NADP+  (cytosol)
   Genes: fabG
   KEGG R04953; MetaNetX MNXR94952

122. 3-hydroxyacyl-[acyl-carrier-protein] dehydratase (n-C6:0) (3HAD60), EC 2.3.1.85, 4.2.1.58, 2.3.1.86, 4.2.1.59, 2.3.1.-
   (R)-3-Hydroxyhexanoyl-[acyl-carrier protein] -> H2O + Trans-Hex-2-enoyl-[acyl-carrier protein]  (cytosol)
   Genes: fabA or fabZ
   KEGG R04954; MetaNetX MNXR94887

123. Enoyl-[acyl-carrier-protein] reductase (NADPH) (n-C6:0) (EAR60y), EC 2.3.1.86
   H+ + NADPH + Trans-Hex-2-enoyl-[acyl-carrier protein] -> Hexanoyl-ACP (n-C6:0ACP) + NADP+  (cytosol)
   Genes: fabI
   MetaNetX MNXR97866

124. 3-oxoacyl-[acyl-carrier-protein] synthase (n-C8:0) (3OAS80), EC 2.3.1.86
   H+ + Hexanoyl-ACP (n-C6:0ACP) + Malonyl-[acyl-carrier protein] -> 3-Oxooctanoyl-[acyl-carrier protein] + Acyl carrier protein + CO2  (cytosol)
   Genes: fabB or fabF
   MetaNetX MNXR94964

125. 3-oxoacyl-[acyl-carrier-protein] reductase (n-C8:0) (3OAR80), EC 2.3.1.86, 2.3.1.-, 2.3.1.85, 1.1.1.100
   3-Oxooctanoyl-[acyl-carrier protein] + H+ + NADPH <-> (R)-3-Hydroxyoctanoyl-[acyl-carrier protein] + NADP+  (cytosol)
   Genes: fabG
   KEGG R04536; MetaNetX MNXR94953

126. 3-hydroxyacyl-[acyl-carrier-protein] dehydratase (n-C8:0) (3HAD80), EC 2.3.1.85, 4.2.1.58, 2.3.1.86, 4.2.1.61, 4.2.1.59, 2.3.1.-
   (R)-3-Hydroxyoctanoyl-[acyl-carrier protein] -> H2O + Trans-Oct-2-enoyl-[acyl-carrier protein]  (cytosol)
   Genes: fabA or fabZ
   KEGG R04537; MetaNetX MNXR94888

127. Enoyl-[acyl-carrier-protein] reductase (NADPH) (n-C8:0) (EAR80y), EC 2.3.1.86
   H+ + NADPH + Trans-Oct-2-enoyl-[acyl-carrier protein] -> NADP+ + Octanoyl-ACP (n-C8:0ACP)  (cytosol)
   Genes: fabI
   MetaNetX MNXR97868

128. Enoyl-[acyl-carrier-protein] reductase (NADH) (n-C8:0) (EAR80x), EC 2.3.1.-
   H+ + NADH + Trans-Oct-2-enoyl-[acyl-carrier protein] -> NAD+ + Octanoyl-ACP (n-C8:0ACP)  (cytosol)
   Genes: fabI
   MetaNetX MNXR97867

129. Enoyl-[acyl-carrier-protein] reductase (NADH) (n-C6:0) (EAR60x), EC 2.3.1.-
   H+ + NADH + Trans-Hex-2-enoyl-[acyl-carrier protein] -> Hexanoyl-ACP (n-C6:0ACP) + NAD+  (cytosol)
   Genes: fabI
   MetaNetX MNXR97865

130. Enoyl-[acyl-carrier-protein] reductase (NADH) (n-C4:0) (EAR40x), EC 2.3.1.-
   But-2-enoyl-[acyl-carrier protein] + H+ + NADH -> Butyryl-ACP (n-C4:0ACP) + NAD+  (cytosol)
   Genes: fabI
   MetaNetX MNXR97863

131. 5-keto-4-deoxyuronate isomerase (KDUI)
   4-Deoxy-L-threo-5-hexosulose uronate -> 2,5-Diketo-3-deoxy-D-gluconate  (cytosol)
   Genes: kduI

132. ?-D-xyloside xylohydrolase (XYHDL)
   H2O + Isoprimeverose -> D-Glucose + D-Xylose  (cytosol)
   Genes: yicI

133. GDP-4-oxo-L-fucose reductase (GOFUCR), EC 1.1.1.271
   GDP-4-oxo-L-fucose + H+ + NADPH -> GDP-L-fucose + NADP+  (cytosol)
   Genes: wcaG
   MetaNetX MNXR100393

134. GDP-D-mannose dehydratase (GMAND), EC 4.2.1.47
   GDP-D-mannose -> GDP-4-dehydro-6-deoxy-D-mannose + H2O  (cytosol)
   Genes: gmd
   Rhea 23823, 23822; KEGG R00888; MetaNetX MNXR100377

135. GDP-4-dehydro-6-deoxy-D-mannose epimerase (GDMANE), EC 5
   GDP-4-dehydro-6-deoxy-D-mannose -> GDP-4-oxo-L-fucose  (cytosol)
   Genes: wcaG
   MetaNetX MNXR100087

136. Mannose-1-phosphate guanylyltransferase (GDP) (MAN1PT2), EC 2.7.7.22
   GDP + H+ + D-Mannose 1-phosphate -> GDP-D-mannose + Phosphate  (cytosol)
   Genes: cpsB
   Rhea 12906, 12908; KEGG R00883; MetaNetX MNXR101376

137. GDP-mannose mannosyl hydrolase (GDPMNH)
   GDP-D-mannose + H2O -> GDP + H+ + D-Mannose  (cytosol)
   Genes: wcaH
   Rhea 28102, 28104; MetaNetX MNXR100091

138. GDP-mannose phyrophosphatase (GDPMNP), EC 3.6.1.-, 3.6.1.21
   GDP-D-mannose + H2O -> GMP + 2 H+ + D-Mannose 1-phosphate  (cytosol)
   Genes: nudK
   Rhea 27981, 27980; KEGG R00881; MetaNetX MNXR100092